Path2Models BMID000000141611: Benzoxazinoid biosynthesis
Organism: Xanthomonas oryzae pv. oryzae (strain KACC10331 / KXO85)
1 reaction and 1 gene.
The model assigns no subsystems; reactions are grouped by the KEGG pathway of their KEGG reaction, so a group may be only a fragment of its pathway. Arrows are two-way because the pipeline did not curate directions.

1. (1S,2R)-1-C-(indol-3-yl)glycerol 3-phosphate D-glyceraldehyde-3-phosphate-lyase (MNXR5141_i), EC 4.1.2.8, 4.2.1.20
   indole + D-glyceraldehyde 3-phosphate <=> (1S,2R)-1-C-(indol-3-yl)glycerol 3-phosphate(2-)  (intracellular)
   Genes: XOO3251